Lipids in an organism or community that the file does not name
Subsystem of SRR9274971.asm1 (Gibbons-Lab/2021_microbiome_course_data), a genome-scale metabolic model of an organism or community that the file does not name. It holds 9 reactions and 11 genes.
The model file names no subsystems; reactions are grouped by the subsystem or pathway that their identifiers have in BiGG, VMH, KEGG or MetaCyc, so a group may be only a fragment of its pathway.

reaction | equation | compartment | EC | gene rule | PMID
ACACT5r_1: Acetyl CoA C acyltransferase  decanoyl CoA | Acetyl-CoA + Decanoyl CoA <-> 3-Oxododecanoyl-CoA + CoA | cytosol | 2.3.1.16 | k141_885_6 | -
ACACT6r_1: Acetyl CoA C acyltransferase  dodecanoyl CoA | Acetyl-CoA + Dodecanoyl CoA n C120CoA <-> 3-Oxotetradecanoyl-CoA + CoA | cytosol | - | k141_885_6 | -
ACOAD4_1: Acyl CoA dehydrogenase  decanoyl CoA | Decanoyl CoA + NAD+ <-> Trans-Dec-2-enoyl-CoA + H+ + NADH | cytosol | 1.3.99.3 | k141_526_5 | -
ACOAD5_1: Acyl CoA dehydrogenase  dodecanoyl CoA | Dodecanoyl CoA n C120CoA + NAD+ <-> H+ + NADH + Trans Dodec 2 enoyl CoA | cytosol | - | k141_526_5 | -
ECOAH5_1: 3 hydroxyacyl CoA dehydratase  3 hydroxydodecanoyl CoA | (S)-3-Hydroxydodecanoyl-CoA <-> H2O + Trans Dodec 2 enoyl CoA | cytosol | 4.2.1.17, 4.2.1.74 | k141_1065_2 | -
ACOAD7: Acyl-CoA dehydrogenase (hexadecanoyl-CoA) | NAD+ + Palmitoyl-CoA (n-C16:0CoA) <-> H+ + Trans-Hexadec-2-enoyl-CoA + NADH | cytosol | - | k141_1007_13 or k141_526_5 | -
ECOAH1_1: 3 hydroxyacyl CoA dehydratase  3 hydroxybutanoyl CoA | S 3 Hydroxybutyryl CoA <-> Crotonoyl-CoA + H2O | cytosol | 4.2.1.150, 4.2.1.17, 4.2.1.55 | k141_1065_2 | -
HACOADr: 3 hydroxyacyl CoA dehydrogenase | 3-Hydroxy-2-methylpropanoate + NAD+ -> H+ + S Methylmalonate semialdehyde + NADH | cytosol | - | - | -
KAS2: B-ketoacyl synthetase (n-C14:0) | Acetyl-CoA + 17 H+ + 6 Malonyl CoA + 12 NADPH -> 6 CO2 + 7 CoA + 5 H2O + 12 NADP+ + Tetradecanoate (n-C14:0) | cytosol | 2.3.1.41 | (k141_33_1 and k141_436_1 and k141_542_3 and k141_542_5 and k141_542_6) or (k141_290_3 and k141_33_1 and k141_542_3 and k141_542_5 and k141_542_6 and k141_711_6) | -

Genes: k141_885_6, k141_526_5, k141_1007_13, k141_1065_2, k141_33_1, k141_436_1, k141_542_3, k141_542_5, k141_542_6, k141_290_3, k141_711_6